Drug metabolism in Homo sapiens (part 3 of 4)
Subsystem of blankName (kaist-sbml/BtaSBML2964), a genome-scale metabolic model of Homo sapiens. It holds 572 reactions and 55 genes.

- H+ + NADPH + O2 + atorvastatin-lactone -> H2O + NADP+ + 4-hydroxy-atorvastatin-lactone / para-hydroxy-atorvastatin lactone in the endoplasmic reticulum. oxidation of atorvastatin lactone to 4-hydroxy-atorvastatin-lactone in hepatocytes (EC 1.14.13.-, 1.14.14.1), encoded by CYP3A5 or CYP3A4. PMID 14531725, 9804052, 12036392, 15998357, 16388406, 18720283.
- 4-hydroxy-atorvastatin-lactone / para-hydroxy-atorvastatin lactone [endoplasmic reticulum] <-> 4-hydroxy-atorvastatin-lactone / para-hydroxy-atorvastatin lactone [cytosol]. 4HATVLACitr, no gene assigned.
- H2O + 4-hydroxy-atorvastatin-lactone / para-hydroxy-atorvastatin lactone -> H+ + 4-hydroxy-atorvastatin-acid / para-hydroxy-atorvastatin acid in the cytosol. conversion of 4-hydroxy-atorvastatin-lactone to its acid form in hepatocytes (EC 3.1.1.2), encoded by PON3. PMID 11038166, 14531725, 11950779.
- ATP [cytosol] + H2O [cytosol] + 4-hydroxy-atorvastatin-acid / para-hydroxy-atorvastatin acid [cytosol] -> ADP [cytosol] + H+ [cytosol] + Pi [cytosol] + 4-hydroxy-atorvastatin-acid / para-hydroxy-atorvastatin acid [extracellular]. efflux of 4-hydroxy-atorvastatin-acid into bile, encoded by ABCC2 or ABCB1. PMID 17470524, 16258024.
- 4-hydroxy-atorvastatin-acid / para-hydroxy-atorvastatin acid [cytosol] <-> 4-hydroxy-atorvastatin-acid / para-hydroxy-atorvastatin acid [extracellular]. efflux of 4-hydroxy-atorvastatin-acid into portal blood, no gene assigned. PMID 14531725, 9804052, 12036392, 18720283.
- ATP + 4-hydroxy-atorvastatin-acid / para-hydroxy-atorvastatin acid -> AMP + PPi + 4-hydroxy-atorvastatin-lactone / para-hydroxy-atorvastatin lactone in the cytosol. conversion of 4-hydroxy-atorvastatin-lactone to its acid form in hepatocytes, no gene assigned. PMID 11038166, 14531725, 11950779.
- ATP [cytosol] + H2O [cytosol] + 4-hydroxy-atorvastatin-lactone / para-hydroxy-atorvastatin lactone [cytosol] -> ADP [cytosol] + H+ [cytosol] + Pi [cytosol] + 4-hydroxy-atorvastatin-lactone / para-hydroxy-atorvastatin lactone [extracellular]. efflux of 4-hydroxy-atorvastatin-lactone into bile, encoded by ABCC2 or ABCB1. PMID 17470524, 16258024.
- 4-hydroxy-atorvastatin-lactone / para-hydroxy-atorvastatin lactone [cytosol] <-> 4-hydroxy-atorvastatin-lactone / para-hydroxy-atorvastatin lactone [extracellular]. efflux of 4-hydroxy-atorvastatin-lactone into portal blood, no gene assigned. PMID 14531725, 9804052, 12036392, 18720283.
- 4-hydroxy-atorvastatin-acid / para-hydroxy-atorvastatin acid [endoplasmic reticulum] <-> 4-hydroxy-atorvastatin-acid / para-hydroxy-atorvastatin acid [cytosol]. 4HATVACIDitr, no gene assigned.
- UDP-glucuronate + atorvastatin-lactone -> H+ + UDP + atorvastatin-lactone-ether-glucuronide / G3 in the endoplasmic reticulum. glucuronidation of atorvastatin lactone to atorvastain lactone ether glucuronide (G3) in hepatocytes (EC 2.4.1.17), encoded by UGT2B7 or UGT1A1 or UGT1A8 or UGT1A3 or UGT1A4. PMID 17470524.
- H2O + atorvastatin-lactone-ether-glucuronide / G3 -> glucuronate + atorvastatin-lactone in the endoplasmic reticulum. spontaneous conversion of atorvastain lactone ether glucuronide (G3) to atorvastatin-lactone in hepatocytes, no gene assigned. PMID 17470524.
- atorvastatin-acid [cytosol] <-> atorvastatin-acid [endoplasmic reticulum]. ATVACIDitr, no gene assigned.
- H+ + NADPH + O2 + atorvastatin-acid -> H2O + NADP+ + 2-hydroxy-atorvastatin-acid / ortho-hydroxy-atorvastatin acid in the endoplasmic reticulum. oxidation of atorvastatin acid to 2-hydroxy-atorvastatin-acid in hepatocytes (EC 1.14.13.-, 1.14.14.1), encoded by CYP3A5 or CYP2C8 or CYP3A4. PMID 14531725, 9804052, 12036392, 15998357, 16388406, 18720283.
- UDP-glucuronate + 2-hydroxy-atorvastatin-acid / ortho-hydroxy-atorvastatin acid -> UDP + 2-hydroxy-atorvastatin-acyl-glucuronide in the endoplasmic reticulum. glucuronidation of 2-hydroxy-atorvastatin-acid in hepatocytes (EC 2.4.1.17), encoded by UGT1A3 or UGT1A4. PMID 17470524, 16258024.
- 2-hydroxy-atorvastatin-acyl-glucuronide [endoplasmic reticulum] <-> 2-hydroxy-atorvastatin-acyl-glucuronide [cytosol]. 2HATVACIDGLUCitr, no gene assigned.
- ATP [cytosol] + H2O [cytosol] + 2-hydroxy-atorvastatin-acyl-glucuronide [cytosol] -> ADP [cytosol] + H+ [cytosol] + Pi [cytosol] + 2-hydroxy-atorvastatin-acyl-glucuronide [extracellular]. efflux of 2-hydroxy-atorvastatin-acyl-glucuronide into bile, encoded by ABCC2 or ABCB1. PMID 17470524, 16258024.
- 2-hydroxy-atorvastatin-acid / ortho-hydroxy-atorvastatin acid [endoplasmic reticulum] <-> 2-hydroxy-atorvastatin-acid / ortho-hydroxy-atorvastatin acid [cytosol]. 2HATVACIDitr, no gene assigned.
- ATP + 2-hydroxy-atorvastatin-acid / ortho-hydroxy-atorvastatin acid -> AMP + PPi + 2-hydroxy-atorvastatin-lactone / ortho-hydroxy-atorvastatin lactone in the cytosol. conversion of 2-hydroxy-atorvastatin-acid to its lactone form in hepatocytes, no gene assigned. PMID 11038166, 14531725, 11950779.
- H2O + 2-hydroxy-atorvastatin-lactone / ortho-hydroxy-atorvastatin lactone -> H+ + 2-hydroxy-atorvastatin-acid / ortho-hydroxy-atorvastatin acid in the cytosol. conversion of 2-hydroxy-atorvastatin-lactone to its acid form in hepatocytes (EC 3.1.1.2), encoded by PON3. PMID 11038166, 14531725, 11950779.
- ATP [cytosol] + H2O [cytosol] + 2-hydroxy-atorvastatin-acid / ortho-hydroxy-atorvastatin acid [cytosol] -> ADP [cytosol] + H+ [cytosol] + Pi [cytosol] + 2-hydroxy-atorvastatin-acid / ortho-hydroxy-atorvastatin acid [extracellular]. efflux of 2-hydroxy-atorvastatin-acid into bile, encoded by ABCC2 or ABCB1. PMID 17470524, 16258024.
- 2-hydroxy-atorvastatin-acid / ortho-hydroxy-atorvastatin acid [cytosol] <-> 2-hydroxy-atorvastatin-acid / ortho-hydroxy-atorvastatin acid [extracellular]. efflux of 2-hydroxy-atorvastatin-acid into portal blood, no gene assigned. PMID 14531725, 9804052, 12036392, 18720283.
- ATP [cytosol] + H2O [cytosol] + 2-hydroxy-atorvastatin-lactone / ortho-hydroxy-atorvastatin lactone [cytosol] -> ADP [cytosol] + H+ [cytosol] + Pi [cytosol] + 2-hydroxy-atorvastatin-lactone / ortho-hydroxy-atorvastatin lactone [extracellular]. efflux of 2-hydroxy-atorvastatin-lactone into bile, encoded by ABCC2 or ABCB1. PMID 17470524, 16258024.
- 2-hydroxy-atorvastatin-lactone / ortho-hydroxy-atorvastatin lactone [cytosol] <-> 2-hydroxy-atorvastatin-lactone / ortho-hydroxy-atorvastatin lactone [extracellular]. efflux of 2-hydroxy-atorvastatin-lactone into portal blood, no gene assigned. PMID 14531725, 9804052, 12036392, 18720283.
- H+ + NADPH + O2 + atorvastatin-acid -> H2O + NADP+ + 4-hydroxy-atorvastatin-acid / para-hydroxy-atorvastatin acid in the endoplasmic reticulum. oxidation of atorvastatin acid to 4-hydroxy-atorvastatin-acid in hepatocytes (EC 1.14.13.-, 1.14.14.1), encoded by CYP3A5 or CYP2C8 or CYP3A4. PMID 14531725, 9804052, 12036392, 15998357, 16388406, 18720283.
- UDP-glucuronate + atorvastatin-acid -> UDP + atorvastatin-acyl-glucuronide / G2 in the endoplasmic reticulum. glucuronidation of atorvastatin to atorvastatin acyl glucuronide (G2) in hepatocytes (EC 2.4.1.17), encoded by UGT2B7 or UGT1A1 or UGT1A8 or UGT1A3 or UGT1A4. PMID 17470524.
- atorvastatin-acyl-glucuronide / G2 -> glucuronate + atorvastatin-lactone in the endoplasmic reticulum. spontaneous conversion of glucuronide (G2) to lactone form of atorvastatin, no gene assigned. PMID 17470524.
- 2 UDP-glucuronate + atorvastatin-acid -> 2 H+ + 2 UDP + atorvastatin-ether-glucuronide -G1 in the endoplasmic reticulum. glucuronidation of atorvastatin to atorvastatin ether glucuronide (G1) in hepatocytes (EC 2.4.1.17), encoded by UGT1A9 or UGT1A3 or UGT1A4. PMID 17470524.
- 2 H2O + atorvastatin-ether-glucuronide -G1 -> 2 glucuronate + atorvastatin-acid in the endoplasmic reticulum. spontaneous conversion of atorvastatin ether glucuronide (G1) to atorvastatin-acid, no gene assigned. PMID 17470524.
- AKG [cytosol] + Na+ [extracellular] + Torasemide [extracellular] <-> AKG [extracellular] + Na+ [cytosol] + Torasemide [cytosol]. uptake of torasemide into hepatocytes via OAT1, encoded by SLC22A6. PMID 15039295, 16934049, 15592327, 10919840.
- Torasemide [extracellular] <-> Torasemide [cytosol]. uptake of torasemide into enterocytes via diffusion, no gene assigned.
- Torasemide [cytosol] <-> Torasemide [endoplasmic reticulum]. TMDitr, no gene assigned.
- H+ + NADPH + O2 + Torasemide -> H2O + NADP+ + Torasemide-M1 in the endoplasmic reticulum. tolyl methylhydroxylation of torasemide in hepatocytes (EC 1.14.13.-), encoded by CYP2C9. PMID 7891318, 9474471, 15592327, 16969365, 19442083.
- O2 + Torasemide-M1 -> H+ + H2O + Torasemide-M5 in the endoplasmic reticulum. oxidation of torasemide-M1 to M5 in hepatocytes (EC 1.14.13.-), encoded by CYP2C9. PMID 7891318, 9474471, 15592327, 16969365, 19442083.
- Torasemide-M5 [cytosol] <-> Torasemide-M5 [endoplasmic reticulum]. TMDM5itr, no gene assigned.
- Torasemide-M1 [endoplasmic reticulum] <-> Torasemide-M1 [cytosol]. TMDM1itr, no gene assigned.
- H+ + NADPH + O2 + Torasemide -> H2O + NADP+ + Torasemide-M3 in the endoplasmic reticulum. hydroxylation of torasemide to torasemide-M3 in hepatocytes, no gene assigned. PMID 7891318, 9474471, 15592327, 16969365, 19442083.
- Torasemide-M3 [cytosol] <-> Torasemide-M3 [endoplasmic reticulum]. TMDM3itr, no gene assigned.
- ATP [cytosol] + H2O [cytosol] + Losartan [cytosol] -> ADP [cytosol] + H+ [cytosol] + Pi [cytosol] + Losartan [extracellular]. efflux of losartan by P-gp from the enterocytes into lumen (EC 3.6.3.44), encoded by ABCB1. PMID 20103563.
- Losartan [extracellular] <-> Losartan [cytosol]. uptake of losartan via diffusion into enterocytes, no gene assigned. PMID 10725273, 18824524.
- Losartan [cytosol] <-> Losartan [endoplasmic reticulum]. LSTNitr, no gene assigned.
- O2 + Losartan -> H+ + H2O + Losartan-E3174/ losartan-M6 in the endoplasmic reticulum. oxidation of losartan to active metabolite EXP3174 (M6) in hepatocytes (EC 1.14.13.-), encoded by CYP2C9 or CYP3A4. PMID 16029066, 7736913, 1352222, 8529329, 7736926, 11408373.
- UDP-glucuronate + Losartan-E3174/ losartan-M6 -> UDP + Losartan-M4 (glucuronide derivative) in the endoplasmic reticulum. glucuronidation of losartan-M6 to losartan-M4 in hepatocytes, no gene assigned. PMID 16029066, 1352222, 18378273.
- Losartan-M4 (glucuronide derivative) [cytosol] <-> Losartan-M4 (glucuronide derivative) [endoplasmic reticulum]. LSTNM4itr, no gene assigned.
- Losartan-E3174/ losartan-M6 [endoplasmic reticulum] <-> Losartan-E3174/ losartan-M6 [cytosol]. LST4EXPitr, no gene assigned.
- UDP-glucuronate + Losartan -> UDP + Losartan-N1-glucuronide in the endoplasmic reticulum. formation of losartan-N1-glucuronide in hepatocytes (EC 2.4.1.17), encoded by UGT1A10. PMID 18378273.
- Losartan-N1-glucuronide [cytosol] <-> Losartan-N1-glucuronide [endoplasmic reticulum]. LSTN1GLUCitr, no gene assigned.
- H+ + NADPH + O2 + Losartan -> H2O + NADP+ + Losartan-M1 in the endoplasmic reticulum. oxidation of losartan to Losartan-M1 in hepatocytes (EC 1.14.13.-), encoded by CYP2C9 or CYP3A4. PMID 16029066, 1352222, 18378273.
- Losartan-M1 [cytosol] <-> Losartan-M1 [endoplasmic reticulum]. LSTNM1itr, no gene assigned.
- H+ + NADPH + O2 + Losartan -> H2O + NADP+ + Losartan-M2 in the endoplasmic reticulum. oxidation of losartan to Losartan-M2 in hepatocytes (EC 1.14.13.-), encoded by CYP2C9 or CYP3A4. PMID 16029066, 1352222, 18378273.
- Losartan-M2 [cytosol] <-> Losartan-M2 [endoplasmic reticulum]. LSTNM2itr, no gene assigned.
- H+ + NADPH + O2 + Losartan -> H2O + NADP+ + Losartan-M5 in the endoplasmic reticulum. oxidation of losartan to Losartan-M5 in hepatocytes (EC 1.14.13.-), encoded by CYP2C9 or CYP3A4. PMID 16029066, 1352222, 18378273.
- Losartan-M5 [cytosol] <-> Losartan-M5 [endoplasmic reticulum]. LSTNM5itr, no gene assigned.
- UDP-glucuronate + Losartan -> UDP + Losartan-N2-glucuronide / Losartan-M7 in the endoplasmic reticulum. glucuronidation of losartan to losartan-M7/Losartan-N2-glucuronide in hepatocytes (EC 2.4.1.17), encoded by UGT2B7 or UGT2B17 or UGT1A9 or UGT1A1 or UGT1A8 or UGT1A10 or UGT1A3 or UGT1A7 or UGT1A4. PMID 16029066, 1352222, 18378273.
- Losartan-N2-glucuronide / Losartan-M7 [endoplasmic reticulum] <-> Losartan-N2-glucuronide / Losartan-M7 [cytosol]. LSTNM7itr, no gene assigned.
- Losartan-N2-glucuronide / Losartan-M7 [extracellular] <-> Losartan-N2-glucuronide / Losartan-M7 [cytosol]. uptake of Losartan-N2-glucuronide / Losartan-M7 into hepatocytes via diffusion, no gene assigned. PMID 16029066.
- Losartan-N1-glucuronide [cytosol] <-> Losartan-N1-glucuronide [extracellular]. efflux of Losartan-N1-glucuronide into hepatic vein, no gene assigned. PMID 9918907, 16029066, 9518174, 1352222.
- Losartan-M1 [cytosol] <-> Losartan-M1 [extracellular]. efflux of Losartan-M1 into hepatic vein, no gene assigned. PMID 9918907, 16029066, 9518174, 1352222.
- Losartan-M2 [cytosol] <-> Losartan-M2 [extracellular]. efflux of Losartan-M2 into hepatic vein, no gene assigned. PMID 9918907, 16029066, 9518174, 1352222.
- Losartan-M4 (glucuronide derivative) [cytosol] <-> Losartan-M4 (glucuronide derivative) [extracellular]. efflux of Losartan-M4 (glucuronide derivative) into hepatic vein, no gene assigned. PMID 9918907, 16029066, 9518174, 1352222.
- Losartan-M5 [cytosol] <-> Losartan-M5 [extracellular]. efflux of Losartan-M5 into hepatic vein, no gene assigned. PMID 9918907, 16029066, 9518174, 1352222.
- ATP [cytosol] + H2O [cytosol] + N-desmethyl-rosuvastatin [cytosol] -> ADP [cytosol] + H+ [cytosol] + Pi [cytosol] + N-desmethyl-rosuvastatin [extracellular]. efflux of N-desmethyl-rosuvastatin into bile, encoded by ABCG2. https://link.springer.com/chapter/10.1007/978-1-4419-0840-7_2
- NADP+ + nifedipine -> H+ + NADPH + Nitropyridine metabolite of nifedipine in the cytosol. oxidation of nifepine to nitropyridine metabolite in hepatocytes, no gene assigned. PMID 3203042, 12814972, 3609112.
- Nitropyridine metabolite of nifedipine [cytosol] <-> Nitropyridine metabolite of nifedipine [extracellular]. exit of nitropyridine metabolite of nifedipine into portal vein, no gene assigned. PMID 3203042.
- Nitropyridine metabolite of nifedipine [cytosol] <-> Nitropyridine metabolite of nifedipine [endoplasmic reticulum]. NFDNPYitr, no gene assigned.
- SAH + Nitropyridine metabolite of nifedipine -> SAM + acid metabolite of nifedipine in the endoplasmic reticulum. demethylation of nitropyridine metabolite of nifedipine in hepatocytes, no gene assigned. PMID 3203042, 12814972, 3609112.
- H+ + NADPH + O2 + acid metabolite of nifedipine -> H2O + NADP+ + hydroxy metabolite of nifedipine in the endoplasmic reticulum. oxidation of acid metabolite of nifedipine in hepatocytes (EC 1.14.13.-, 1.14.14.1), encoded by CYP3A5 or CYP3A4. PMID 3203042, 12814972, 3609112.
- hydroxy metabolite of nifedipine [endoplasmic reticulum] <-> hydroxy metabolite of nifedipine [cytosol]. NFDOHitr, no gene assigned.
- H+ + hydroxy metabolite of nifedipine <-> H2O + lactone form of nifedipine in the cytosol. lactonization of hydroxy metabolite of nifedipine in hepatocytes, no gene assigned. PMID 3203042, 12814972, 3609112.
- lactone form of nifedipine [cytosol] <-> lactone form of nifedipine [extracellular]. exit of lactone form of nifedipine into portal vein, no gene assigned. PMID 3203042.
- hydroxy metabolite of nifedipine [cytosol] <-> hydroxy metabolite of nifedipine [extracellular]. exit of hydroxy metabolite of nifedipine into portal vein, no gene assigned. PMID 3203042.
- acid metabolite of nifedipine [endoplasmic reticulum] <-> acid metabolite of nifedipine [cytosol]. NFDACitr, no gene assigned.
- acid metabolite of nifedipine [cytosol] <-> acid metabolite of nifedipine [extracellular]. exit of acid metabolite of nifedipine into portal vein, no gene assigned. PMID 3203042.
- ATP [cytosol] + H2O [cytosol] + pitavastatin-M3 [cytosol] -> ADP [cytosol] + H+ [cytosol] + Pi [cytosol] + pitavastatin-M3 [extracellular]. efflux of pitavastatin-M3 into bile, encoded by ABCG2. https://link.springer.com/chapter/10.1007/978-1-4419-0840-7_2
- ATP [cytosol] + H2O [cytosol] + rosuvastatin-5S-lactone [cytosol] -> ADP [cytosol] + H+ [cytosol] + Pi [cytosol] + rosuvastatin-5S-lactone [extracellular]. efflux of rosuvastatin-5S-lactone into bile, encoded by ABCG2. https://link.springer.com/chapter/10.1007/978-1-4419-0840-7_2
- 2 H2O + rosuvastatin-5S-lactone -> 2 H+ + rosuvastatin in the cytosol. conversion of lactone to open acid form of rosuvastatin (EC 3.1.1.81), encoded by PON3. PMID 14693307, 11256847, 22108655, 11950779, 15801541.
- ATP [cytosol] + H2O [cytosol] + thiomethyl-sulphoxide-acetaminophen-glucuronide [cytosol] -> ADP [cytosol] + H+ [cytosol] + Pi [cytosol] + thiomethyl-sulphoxide-acetaminophen-glucuronide [extracellular]. efflux of thiomethyl-sulphoxide-acetaminophen-glucuronide into hepatic vein, no gene assigned. PMID 1026559, 11215692.
- 3-hydroxy-acetaminophen [cytosol] <-> 3-hydroxy-acetaminophen [endoplasmic reticulum]. 3OHACMPitr, no gene assigned.
- AM1Ac (cyclosporine) [cytosol] <-> AM1Ac (cyclosporine) [endoplasmic reticulum]. AM1ACCSitr, no gene assigned.
- AM1c-glucuronide (cyclosporine) [cytosol] <-> AM1c-glucuronide (cyclosporine) [endoplasmic reticulum]. AM1CGLCitr, no gene assigned.
- 31-O-Desmethyl,19-Hydroxy,37, 39-Epoxy-tacrolimus [cytosol] <-> 31-O-Desmethyl,19-Hydroxy,37, 39-Epoxy-tacrolimus [endoplasmic reticulum]. EPOXTACitr, no gene assigned.
- des-isopropyl-dihydro-fluvastatin-tetranor [cytosol] <-> des-isopropyl-dihydro-fluvastatin-tetranor [endoplasmic reticulum]. FVSTETitr, no gene assigned.
- UDP-glucuronate + des-isopropyl-dihydro-fluvastatin-tetranor -> H+ + UDP + des-isopropyl-dihydro-fluvastatin-tetranor-glucuronide in the endoplasmic reticulum. glucuronidation of des-isopropyl-dihydro-fluvastatin-tetranor, no gene assigned. PMID 8104114.
- des-isopropyl-dihydro-fluvastatin-tetranor-glucuronide [cytosol] <-> des-isopropyl-dihydro-fluvastatin-tetranor-glucuronide [endoplasmic reticulum]. FVSTETGLUitr, no gene assigned.
- glucuronide-thiomethyl-acetaminophen conjugate [cytosol] <-> glucuronide-thiomethyl-acetaminophen conjugate [endoplasmic reticulum]. GTACMPitr, no gene assigned.
- thiomethyl-sulphoxide-acetaminophen-glucuronide [cytosol] <-> thiomethyl-sulphoxide-acetaminophen-glucuronide [endoplasmic reticulum]. TSACMGLUCitr, no gene assigned.
- H2O2 [endoplasmic reticulum] <-> H2O2 [cytosol]. H2O2itr, no gene assigned.
- H2O + NAD+ + UDP-glucuronate -> CO2 + NADH + udp-ribose in the cytosol. UDPRIBc, no gene assigned.
- PAPS [endoplasmic reticulum] <-> PAPS [cytosol]. PAPSitr, no gene assigned.
- PAPS + acetaminophen/paracetamol -> H+ + PAP + sulphate-conjugate-acetaminophen in the cytosol. sulphation of acetaminophen in hepatocytes (EC 2.8.2.1), encoded by SULT1A1. PMID 2088871, 11535246, 9194521, 11215692.
- ATP [cytosol] + H2O [cytosol] + sulphate-conjugate-acetaminophen [cytosol] -> ADP [cytosol] + H+ [cytosol] + Pi [cytosol] + sulphate-conjugate-acetaminophen [extracellular]. efflux of acetaminophen-sulphate into hepatic vein, encoded by ABCC3 or ABCC4. PMID 17640958.
- PAPS + cyclosporine -> H+ + PAP + cyclosporine-sulphate in the cytosol. conjugation of cyclosporine with sulphate for excretion in hepatocytes, no gene assigned. PMID 8361996.
- ATP [cytosol] + H2O [cytosol] + cyclosporine-sulphate [cytosol] -> ADP [cytosol] + H+ [cytosol] + Pi [cytosol] + cyclosporine-sulphate [extracellular]. efflux of cyclosporine-sulphate into bile, no gene assigned. PMID 8361996, 8595701, 3276417, 1788988. https://link.springer.com/chapter/10.1007/978-1-4419-0840-7_2
- cyclosporine-sulphate [cytosol] <-> cyclosporine-sulphate [extracellular]. efflux of cyclosporine-sulphate into hepatic vein, no gene assigned. PMID 8361996, 8595701, 3276417, 1788988. https://link.springer.com/chapter/10.1007/978-1-4419-0840-7_2
- PAPS + thiomethyl-conjugate-acetaminophen -> H+ + PAP + sulphate-conjugate of thiomethyl-acetaminophen in the cytosol. sulphation of thiomethyl-acetaminophen conjugate in hepatocytes, no gene assigned. PMID 1026559.
- ATP [cytosol] + H2O [cytosol] + sulphate-conjugate of thiomethyl-acetaminophen [cytosol] -> ADP [cytosol] + H+ [cytosol] + Pi [cytosol] + sulphate-conjugate of thiomethyl-acetaminophen [extracellular]. efflux of sulphate-thiomethyl-acetaminophen conjugate into hepatic vein, no gene assigned. PMID 1026559, 11215692.
- PAPS + thiomethyl-sulphoxide-conjugate-acetaminophen -> H+ + PAP + thiomethyl-sulphoxide-acetaminophen-sulphate in the cytosol. sulphation of thiomethyl-sulphoxide-conjugate of acetaminophen in hepatocytes, no gene assigned. PMID 1026559.
- ATP [cytosol] + H2O [cytosol] + thiomethyl-sulphoxide-acetaminophen-sulphate [cytosol] -> ADP [cytosol] + H+ [cytosol] + Pi [cytosol] + thiomethyl-sulphoxide-acetaminophen-sulphate [extracellular]. efflux of thiomethyl-sulphoxide-acetaminophen-sulphate into hepatic vein, no gene assigned. PMID 1026559, 11215692.
- H+ + NADPH + O2 + Tacrolimus -> H2O + NADP+ + 12-HT or M-VI, 12-hydroxy tacrolimus in the endoplasmic reticulum. oxidation of tacrolimus in hepatocytes (EC 1.14.13.-, 1.14.14.1), encoded by CYP3A5 or CYP3A4. PMID 16501005, 12190331, 7536652, 1382896, 17965516.
- 12-HT or M-VI, 12-hydroxy tacrolimus [endoplasmic reticulum] <-> 12-HT or M-VI, 12-hydroxy tacrolimus [cytosol]. 12HTACRitr, no gene assigned.
- ATP [cytosol] + H2O [cytosol] + 12-HT or M-VI, 12-hydroxy tacrolimus [cytosol] -> ADP [cytosol] + H+ [cytosol] + Pi [cytosol] + 12-HT or M-VI, 12-hydroxy tacrolimus [extracellular]. efflux of 12-hydroxy tacrolimus into intestinal lumen by ABC transporter, no gene assigned. PMID 12190331.
- 12-HT or M-VI, 12-hydroxy tacrolimus [cytosol] <-> 12-HT or M-VI, 12-hydroxy tacrolimus [extracellular]. exit of 12-hydroxy tacrolimus into portal blood, no gene assigned. PMID 12676880, 8732283, 12676880.
- H+ + SAH + 13-O-desmethyl tacrolimus, 13-DMT or M-I -> SAM + 13,31-O-Didesmethyl-tacrolimus in the endoplasmic reticulum. demethylation of 13-O-desmethyl-tacrolimus to 13,31-O-Didesmethyl-tacrolimus in hepatocytes, no gene assigned. PMID 12190331, 7536652, 17965516.
- 13,31-O-Didesmethyl-tacrolimus [endoplasmic reticulum] <-> 13,31-O-Didesmethyl-tacrolimus [cytosol]. 13HTACRitr, no gene assigned.
- ATP [cytosol] + H2O [cytosol] + 13,31-O-Didesmethyl-tacrolimus [cytosol] -> ADP [cytosol] + H+ [cytosol] + Pi [cytosol] + 13,31-O-Didesmethyl-tacrolimus [extracellular]. efflux of 13,31-O-Didesmethyl-tacrolimus into bile, no gene assigned. PMID 10348790, 17965516, 12190331, 7534100.
- 13,31-O-Didesmethyl-tacrolimus [cytosol] -> 13,31-O-Didesmethyl-tacrolimus [extracellular]. exit of 13,31-O-Didesmethyl-tacrolimus into hepatic vein, no gene assigned. PMID 10348790, 17965516, 12190331, 7534100.
- H+ + SAH + 31-DMT or M-II, 31-O-desmethyl tacrolimus -> SAM + 13,31-O-Didesmethyl-tacrolimus in the endoplasmic reticulum. demethylation of 31-O-desmethyl-tacrolimus to 13,31-O-Didesmethyl-tacrolimus in hepatocytes, no gene assigned. PMID 12190331, 7536652, 17965516.
- H+ + SAH + Tacrolimus -> SAM + 13-O-desmethyl tacrolimus, 13-DMT or M-I in the endoplasmic reticulum. demthylation of tacrolimus to 13-O-desmethyl tacrolimus in hepatocytes, no gene assigned. PMID 16501005, 12190331, 7536652, 1382896.
- H+ + SAH + 13-O-desmethyl tacrolimus, 13-DMT or M-I -> SAM + 13,15-O-didesmethyl tacrolimus in the endoplasmic reticulum. demthylation of 13-O-desmethyl tacrolimus to 13,15-O-didesmethyl tacrolimus in hepatocytes, no gene assigned. PMID 16501005, 12190331, 7536652, 1382896.
- 13,15-O-didesmethyl tacrolimus [endoplasmic reticulum] <-> 13,15-O-didesmethyl tacrolimus [cytosol]. 1513TACRitr, no gene assigned.
- ATP [cytosol] + H2O [cytosol] + 13,15-O-didesmethyl tacrolimus [cytosol] -> ADP [cytosol] + H+ [cytosol] + Pi [cytosol] + 13,15-O-didesmethyl tacrolimus [extracellular]. efflux of 13,15-O-didesmethyl tacrolimus into intestinal lumen by ABC transporter, no gene assigned. PMID 12190331.
- 13,15-O-didesmethyl tacrolimus [cytosol] <-> 13,15-O-didesmethyl tacrolimus [extracellular]. exit of 13,15-O-didesmethyl tacrolimus into portal blood, no gene assigned. PMID 12676880, 8732283, 12676880.
- 13-O-desmethyl tacrolimus, 13-DMT or M-I [endoplasmic reticulum] <-> 13-O-desmethyl tacrolimus, 13-DMT or M-I [cytosol]. 13DMTitr, no gene assigned.
- ATP [cytosol] + H2O [cytosol] + 13-O-desmethyl tacrolimus, 13-DMT or M-I [cytosol] -> ADP [cytosol] + H+ [cytosol] + Pi [cytosol] + 13-O-desmethyl tacrolimus, 13-DMT or M-I [extracellular]. efflux of 13-O-desmethyl tacrolimus into intestinal lumen by ABC transporter, no gene assigned. PMID 12190331.
- 13-O-desmethyl tacrolimus, 13-DMT or M-I [cytosol] <-> 13-O-desmethyl tacrolimus, 13-DMT or M-I [extracellular]. exit of 13-O-desmethyl tacrolimus into portal blood, no gene assigned. PMID 12676880, 8732283, 12676880.
- H+ + NADPH + O2 + 4-OH-midazolam -> H2O + NADP+ + 1,4-Dihydroxy-midazolam in the endoplasmic reticulum. oxidation of 4-OH-midazolam to 1,4-Dihydroxy-midazolam in hepatocytes (EC 1.14.13.-, 1.14.14.1), encoded by CYP3A5 or CYP3A4. PMID 8689807, 3196361, 8185679, 18256203, 17635335.
- 1,4-Dihydroxy-midazolam [endoplasmic reticulum] <-> 1,4-Dihydroxy-midazolam [cytosol]. 14HMDZitr, no gene assigned.
- 1,4-Dihydroxy-midazolam [cytosol] <-> 1,4-Dihydroxy-midazolam [extracellular]. efflux of 1,4-Dihydroxy-midazolam into hepatic vein, no gene assigned. PMID 18256203, 7199324.
- H+ + NADPH + O2 + 1'-OH-midazolam -> H2O + NADP+ + 1,4-Dihydroxy-midazolam in the endoplasmic reticulum. oxidation of 1-OH-midazolam to 1,4-Dihydroxy-midazolam in hepatocytes (EC 1.14.13.-, 1.14.14.1), encoded by CYP3A5 or CYP3A4. PMID 8689807, 3196361, 8185679, 18256203, 17635335.
- H+ + SAH + 15-DMT or M-III, 15-O-desmethyl tacrolimus -> SAM + 13,15-O-didesmethyl tacrolimus in the endoplasmic reticulum. demthylation of 15-O-desmethyl tacrolimus to 13,15-O-didesmethyl tacrolimus in hepatocytes, no gene assigned. PMID 12190331, 7536652, 17965516.
- H+ + SAH + 15-DMT or M-III, 15-O-desmethyl tacrolimus -> SAM + 15,31-O-Didesmethyl-tacrolimus in the endoplasmic reticulum. demethylation of 15-O-desmethyl tacrolimus to 15, 31-O-Didesmethyl-tacrolimus in hepatocytes, no gene assigned. PMID 12190331, 7536652, 17965516.
- 15,31-O-Didesmethyl-tacrolimus [endoplasmic reticulum] <-> 15,31-O-Didesmethyl-tacrolimus [cytosol]. 1531TACRitr, no gene assigned.
- ATP [cytosol] + H2O [cytosol] + 15,31-O-Didesmethyl-tacrolimus [cytosol] -> ADP [cytosol] + H+ [cytosol] + Pi [cytosol] + 15,31-O-Didesmethyl-tacrolimus [extracellular]. efflux of 15, 31-O-Didesmethyl-tacrolimus into bile, no gene assigned. PMID 10348790, 17965516, 12190331, 7534100.
- 15,31-O-Didesmethyl-tacrolimus [cytosol] -> 15,31-O-Didesmethyl-tacrolimus [extracellular]. exit of 15, 31-O-Didesmethyl-tacrolimus into hepatic vein, no gene assigned. PMID 10348790, 17965516, 12190331, 7534100.
- H+ + SAH + 31-DMT or M-II, 31-O-desmethyl tacrolimus -> SAM + 15,31-O-Didesmethyl-tacrolimus in the endoplasmic reticulum. demethylation of 31-O-desmethyl tacrolimus to 15, 31-O-Didesmethyl-tacrolimus in hepatocytes, no gene assigned. PMID 12190331, 7536652, 17965516.
- H+ + SAH + Tacrolimus -> SAM + 15-DMT or M-III, 15-O-desmethyl tacrolimus in the endoplasmic reticulum. demethylation of tacrolimus to 15-O-desmethyl tacrolimus in hepatocytes, no gene assigned. PMID 16501005, 12190331, 7536652, 1382896.
- 15-DMT or M-III, 15-O-desmethyl tacrolimus [endoplasmic reticulum] <-> 15-DMT or M-III, 15-O-desmethyl tacrolimus [cytosol]. 15DMTitr, no gene assigned.
- ATP [cytosol] + H2O [cytosol] + 15-DMT or M-III, 15-O-desmethyl tacrolimus [cytosol] -> ADP [cytosol] + H+ [cytosol] + Pi [cytosol] + 15-DMT or M-III, 15-O-desmethyl tacrolimus [extracellular]. efflux of 15-O-desmethyl tacrolimus into intestinal lumen by ABC transporter, no gene assigned. PMID 12190331.
- 15-DMT or M-III, 15-O-desmethyl tacrolimus [cytosol] <-> 15-DMT or M-III, 15-O-desmethyl tacrolimus [extracellular]. exit of 15-O-desmethyl tacrolimus into portal blood, no gene assigned. PMID 12676880, 8732283, 12676880.
- UDP-glucuronate + 1'-OH-midazolam -> H+ + UDP + 1'-OH-midazolam-glucuronide in the endoplasmic reticulum. glucuronidation of 1-OH-midazolam in enterocytes, encoded by UGT2B4 or UGT2B7 or UGT1A4. PMID 17998299.
- H+ + NADPH + O2 + Midazolam -> H2O + NADP+ + 1'-OH-midazolam in the endoplasmic reticulum. oxidation of midazolam to 1-OH-midazolam in hepatocytes (EC 1.14.13.-, 1.14.14.1), encoded by CYP3A5 or CYP3A4. PMID 8689807, 3196361, 8185679, 18256203, 17635335.
- 1'-OH-midazolam [endoplasmic reticulum] <-> 1'-OH-midazolam [cytosol]. 1OHMDZitr, no gene assigned.
- 1'-OH-midazolam [cytosol] <-> 1'-OH-midazolam [extracellular]. efflux of 1-OH-midazolam into portal blood, no gene assigned. PMID 17498391.
- H+ + SAH + Tacrolimus -> SAM + 31-DMT or M-II, 31-O-desmethyl tacrolimus in the endoplasmic reticulum. demethylation of tacrolimus to 31-O-desmethyl tacrolimus in hepatocytes, no gene assigned. PMID 16501005, 12190331, 7536652, 1382896.
- 31-DMT or M-II, 31-O-desmethyl tacrolimus [endoplasmic reticulum] <-> 31-DMT or M-II, 31-O-desmethyl tacrolimus [cytosol]. 31DMTitr, no gene assigned.
- ATP [cytosol] + H2O [cytosol] + 31-DMT or M-II, 31-O-desmethyl tacrolimus [cytosol] -> ADP [cytosol] + H+ [cytosol] + Pi [cytosol] + 31-DMT or M-II, 31-O-desmethyl tacrolimus [extracellular]. efflux of 31-O-desmethyl tacrolimus into intestinal lumen by ABC transporter, no gene assigned. PMID 12190331.
- 31-DMT or M-II, 31-O-desmethyl tacrolimus [cytosol] <-> 31-DMT or M-II, 31-O-desmethyl tacrolimus [extracellular]. exit of 31-O-desmethyl tacrolimus into portal blood, no gene assigned. PMID 12676880, 8732283, 12676880.
- H2O + 3''-hydroxy-lovastatin lactone form -> H+ + 3''-hydroxy-lovastatin acid form in the cytosol. conversion of 3-hydroxy-lovastatin lactone to acid form (EC 3.1.1.2), encoded by PON3. PMID 1929403.
- ATP [cytosol] + H2O [cytosol] + 3''-hydroxy-lovastatin acid form [cytosol] -> ADP [cytosol] + H+ [cytosol] + Pi [cytosol] + 3''-hydroxy-lovastatin acid form [extracellular]. release of 3-hydroxy-lovastatin acid form into bile, no gene assigned. PMID 1929403.